bin_003 (David-Lee86/min-com-choc): spermidine biosynthesis III
Organism: an organism or community that the file does not name
4 reactions and 5 genes.

1. S-Adenosyl-L-methionine carboxy-lyase (SAMDECARB-RXN)
   S-adenosyl-L-methionine + H+ -> CO2 + S-adenosyl 3-(methylsulfanyl)propylamine  (cytosol)
   Genes: (bin_003_contig4_120232_120543_-) or (bin_003_contig4_120615_121040_-)

2. cadaverine aminopropyltransferase (RXN-12514)
   agmatine + S-adenosyl 3-(methylsulfanyl)propylamine -> N1-(3-aminopropyl)agmatine + S-methyl-5'-thioadenosine + H+  (cytosol)
   Genes: bin_003_contig4_121046_121939_-

3. N1-aminopropylagmatine amidinohydrolase (RXN-12515)
   N1-(3-aminopropyl)agmatine + H2O -> spermidine + urea  (cytosol)

4. L-Arginine carboxy-lyase (ARGDECARBOX-RXN)
   L-arginine + H+ -> agmatine + CO2  (cytosol)
   Genes: (bin_003_contig4_183276_185426_+) or (bin_003_contig6_77502_79481_+)